16bestgem Phytophthora infestans: phosphatidylcholine biosynthesis II
Organism: Phytophthora infestans
5 reactions and 15 genes.

reaction | equation | compartment | EC | gene rule | PMID
phosphoethanolamine N-methyltransferase | S-adenosyl-L-methionine + O-phosphoethanolamine => H+ + S-adenosyl-L-homocysteine + N-methylethanolamine phosphate | cytosol | - | (PITG_02017T0) or (PITG_15904T0 and PITG_15903T0) or (PITG_20117T0 and PITG_02483T0) or (PITG_02585T0) or (PITG_20117T0 and PITG_02483T0 and PITG_02585T0) | -
phosphoethanolamine N-methyltransferase | S-adenosyl-L-methionine + N-methylethanolamine phosphate => H+ + N-dimethylethanolamine phosphate + S-adenosyl-L-homocysteine | cytosol | - | (PITG_02017T0) or (PITG_15904T0 and PITG_15903T0) or (PITG_20117T0 and PITG_02483T0) or (PITG_02585T0) or (PITG_20117T0 and PITG_02483T0 and PITG_02585T0) | -
phosphoethanolamine N-methyltransferase | S-adenosyl-L-methionine + N-dimethylethanolamine phosphate => S-adenosyl-L-homocysteine + H+ + phosphocholine | cytosol | - | (PITG_02017T0) or (PITG_15904T0 and PITG_15903T0) or (PITG_20117T0 and PITG_02483T0) or (PITG_02585T0) or (PITG_20117T0 and PITG_02483T0 and PITG_02585T0) | -
CTP:choline-phosphate cytidylyltransferase | CTP + phosphocholine + H+ => CDP-choline + diphosphate | cytosol | - | (PITG_21219T0) or (PITG_14589T0 and PITG_14591T0) or (PITG_18433T0 and PITG_18411T0) | -
diacylglycerol cholinephosphotransferase | a 1,2-diacyl-sn-glycerol + CDP-choline <=> a phosphatidylcholine + CMP + H+ | cytosol | - | (PITG_12106T0) or (PITG_02842T0 and PITG_18007T0) or (PITG_10026T0) | -

Genes: PITG_02017T0, PITG_15904T0, PITG_15903T0, PITG_20117T0, PITG_02483T0, PITG_02585T0, PITG_21219T0, PITG_14589T0, PITG_14591T0, PITG_18433T0, PITG_18411T0, PITG_12106T0, PITG_02842T0, PITG_18007T0, PITG_10026T0